Valine, leucine and isoleucine degradation in Enterococcus faecium
Subsystem of 1352.8996 (emmamglass/PATHGENN), a genome-scale metabolic model of Enterococcus faecium. It holds 13 reactions and 7 genes.
The model file names no subsystems; reactions are grouped by the subsystem or pathway that their identifiers have in BiGG, VMH, KEGG or MetaCyc, so a group may be only a fragment of its pathway.
The model names genes by KEGG entries, such as dex:HWD60_13890. These are probably homologs, not this organism's own genes.

reaction | equation | compartment | EC | gene rule | PMID
rxn02949_c: (S)-3-Hydroxyisobutyryl-CoA hydro-lyase | Methacrylyl-CoA + H2O <=> (S)-3-Hydroxyisobutyryl-CoA | cytosol | 4.2.1.17 | dex:HWD60_13890 | -
rxn35541_c: Enoyl-Coa Hydratase, 3-Hydroxyisovaleryl-Coa Forming | Dimethylacryloyl-CoA + H2O <=> 3-Hydroxyisovaleryl-CoA | cytosol | 4.2.1.17 | dex:HWD60_13890 | -
rxn37861_c: Unsaturated Acyl-Coa Hydratase | 2-methyl-3-hydroxy-butyryl-CoA <=> Tiglyl-CoA + H2O | cytosol | 4.2.1.17 | dex:HWD60_13890 | -
rxn38055_c: Valine Transaminase | L-Valine + 2-Oxoglutarate <=> 3-Methyl-2-oxobutanoate + L-Glutamate | cytosol | 2.6.1.42, 2.6.1.6 | efc:EFAU004_01027 | -
rxn38053_c: Isoleucine Transaminase | L-Isoleucine + 2-Oxoglutarate <=> 3MOP + L-Glutamate | cytosol | 2.6.1.42 | efc:EFAU004_01027 | -
rxn38054_c: BRANCHED-CHAINAMINOTRANSFERLEU-RXN | L-Leucine + 2-Oxoglutarate <=> 4MOP + L-Glutamate | cytosol | 2.6.1.42, 2.6.1.6, 2.6.1.67 | efc:EFAU004_01027 | -
rxn35554_c: 3-methyl-2-oxobutanoate dehydrogenase, 4-Methyl-2-oxopentanoate transforming | TPP + H+ + 4MOP <=> 3-Methyl-1-hydroxybutyl-TPP + CO2 | cytosol | 1.2.4.4 | vbs:EGM51_15505 | -
rxn35553_c: 3-methyl-2-oxobutanoate dehydrogenase, 3-Methyl-2-oxopentanoate transforming | TPP + H+ + 3MOP <=> 2-Methyl-1-hydroxybutyl-TPP + CO2 | cytosol | 1.2.4.4 | vbs:EGM51_15505 | -
rxn35549_c: 3-methyl-2-oxobutanoate dehydrogenase | TPP + H+ + 3-Methyl-2-oxobutanoate <=> CO2 + 2-Methyl-1-hydroxypropyl-TPP | cytosol | 1.2.4.4 | vbs:EGM51_15505 | -
rxn35551_c: 3-methyl-2-oxobutanoate dehydrogenase, 2-Methyl-1-hydroxypropyl-ThPP transforming | 2-Methyl-1-hydroxypropyl-TPP + Lipoamide <=> TPP + S-(2-Methylpropionyl)-dihydrolipoamide | cytosol | 1.2.4.4 | vbs:EGM51_15505 | -
rxn35544_c: 3-Hydroxy-2-methylpropanoate:NAD+ oxidoreductase | (2R)-3-hydroxy-2-methylpropanoate + NAD <=> NADH + H+ + (2S)-2-methyl-3-oxopropanoate | cytosol | 1.1.1.31, 1.1.1.35 | agg:C1N71_08175 or efc:EFAU004_01328 | -
rxn35548_c: Methylmalonate-Semialdehyde Dehydrogenase (Acylating) | (2S)-2-methyl-3-oxopropanoate + NAD + CoA <=> NADH + CO2 + Propionyl-CoA | cytosol | 1.2.1.27 | efau:EFAU085_02857 | -
rxn20619_c: Propionyl-Coa Carboxylase | ATP + Propionyl-CoA + H2CO3 => D-methylmalonyl-CoA + ADP + Phosphate + H+ | cytosol | 6.4.1.3 | leu:Leucomu_12355 | -

Genes: dex:HWD60_13890, leu:Leucomu_12355, efc:EFAU004_01027, efau:EFAU085_02857, vbs:EGM51_15505, agg:C1N71_08175, efc:EFAU004_01328